Cardiolipin Biosynthesis CL(a-13:0/a-17:0/19:0/a-25:0) (SMP0418646, PW431600)

Organism: Mus musculus
Category: Metabolite Pathway / Metabolic
Propagated by homology from PW371947

Description
Cardiolipin (CL) is an important component of the inner mitochondrial membrane where it constitutes about 20% of the total lipid composition. It is essential for the optimal function of numerous enzymes that are involved in mitochondrial energy metabolism (Wikipedia). Cardiolipin biosynthesis occurs mainly in the mitochondria, but there also exists an alternative synthesis route for CDP-diacylglycerol that takes place in the endoplasmic reticulum. This second route may supplement this pathway. All membrane-localized enzymes are coloured dark green in the image. First, dihydroxyacetone phosphate (or glycerone phosphate) from glycolysis is used by the cytosolic enzyme glycerol-3-phosphate dehydrogenase [NAD(+)] to synthesize sn-glycerol 3-phosphate. Second, the mitochondrial outer membrane enzyme glycerol-3-phosphate acyltransferase esterifies an acyl-group to the sn-1 position of sn-glycerol 3-phosphate to form 1-acyl-sn-glycerol 3-phosphate (lysophosphatidic acid or LPA). Third, the enzyme 1-acyl-sn-glycerol-3-phosphate acyltransferase converts LPA into phosphatidic acid (PA or 1,2-diacyl-sn-glycerol 3-phosphate) by esterifying an acyl-group to the sn-2 position of the glycerol backbone. PA is then transferred to the inner mitochondrial membrane to continue cardiolipin synthesis. Fourth, magnesium-dependent phosphatidate cytidylyltransferase catalyzes the conversion of PA into CDP-diacylglycerol. Fifth, CDP-diacylglycerol--glycerol-3-phosphate 3-phosphatidyltransferase synthesizes phosphatidylglycerophosphate (PGP). Sixth, phosphatidylglycerophosphatase and protein-tyrosine phosphatase dephosphorylates PGP to form phosphatidylglycerol (PG). Last, cardiolipin synthase catalyzes the synthesis of cardiolipin by transferring a phosphatidyl group from a second CDP-diacylglycerol to PG. It requires a divalent metal cation cofactor.

Reactions among these elements
1. Dihydroxyacetone phosphate + NADH => Glycerol 3-phosphate + NAD; enzyme: Glycerol-3-phosphate dehydrogenase [NAD(+)], cytoplasmic (Gpd1)
2. Anteisotridecanoyl-CoA + Glycerol 3-phosphate => Coenzyme A + LysoPA(a-13:0/0:0); enzyme: Glycerol-3-phosphate acyltransferase
3. LysoPA(a-13:0/0:0) + Anteisoheptadecanoyl-CoA => PA(a-13:0/a-17:0) + Coenzyme A; enzyme: 1-Acyl-sn-glycerol-3-phosphate acyltransferase epsilon
4. Cytidine triphosphate + PA(a-13:0/a-17:0) => Pyrophosphate + CDP-DG(a-13:0/a-17:0); enzyme: Phosphatidate cytidylyltransferase 2
5. CDP-DG(a-13:0/a-17:0) + Glycerol 3-phosphate => PGP(a-13:0/a-17:0) + Cytidine monophosphate; enzyme: CDP-diacylglycerol--glycerol-3-phosphate 3-phosphatidyltransferase, mitochondrial

Proteins
Glycerol-3-phosphate dehydrogenase [NAD(+)], cytoplasmic (Gpd1, P13707); Glycerol-3-phosphate dehydrogenase [NAD(+)], cytoplasmic (Gpd1, Q5DTS5); 1-Acyl-sn-glycerol-3-phosphate acyltransferase epsilon (Agpat5, Q9D1E8); 1-acyl-sn-glycerol-3-phosphate acyltransferase epsilon (Agpat5, Q8CGN6); Phosphatidate cytidylyltransferase 2 (Cds2, Q99L43); Phosphatidate cytidylyltransferase 2 (Cds2, Q6NSU1); CDP-diacylglycerol--glycerol-3-phosphate 3-phosphatidyltransferase, mitochondrial (Pgs1, Q8BHF7); CDP-diacylglycerol--glycerol-3-phosphate 3-phosphatidyltransferase, mitochondrial (Pgs1, Q8R4R7); Phosphatidylglycerophosphatase and protein-tyrosine phosphatase 1 (Ptpmt1, Q66GT5); Phosphatidylglycerophosphatase and protein-tyrosine phosphatase 1 (Ptpmt1, Q9D622); Glycerol-3-phosphate acyltransferase; Cardiolipin synthase

Genes in the diagram
Gpam, Crls1

Metabolites
Anteisoheptadecanoyl-CoA; Anteisotridecanoyl-CoA; CDP-DG(a-13:0/a-17:0); Coenzyme A; Cytidine monophosphate; Cytidine triphosphate; Dihydroxyacetone phosphate; Glycerol 3-phosphate; Hydrogen Ion; LysoPA(a-13:0/0:0); NAD; NADH; PA(a-13:0/a-17:0); PG(16:0/16:0); PGP(a-13:0/a-17:0); Phosphate; Pyrophosphate; Water

References
PMID 3027100, PMID 3755721, PMID 3015943, PMID 1721057, PMID 16682971, PMID 16141072